A KEGG organism pathway
Organism: Listeria monocytogenes La111 (serotype 1/2a) (Prokaryotes > Bacteria > Bacilli > Listeria)
Genes are placed on KEGG's reference pathway by orthology. The organism may not use every step.

[Interactions and regulation (reference wiring, genes placed by orthology)]
beta-Lactam antibiotics inhibits BN418_2274 [mrcA] and BN418_3250 [abcA].
beta-Lactam antibiotics indirectly activates BN418_2646 [oppA] group (BN418_2646 [oppA], BN418_2645 [oppB], BN418_2644 [oppC], BN418_2643 [oppD], BN418_2642 [oppF]).
beta-Lactam antibiotics activates BN418_0282 [blaR1].
BN418_0282 [blaR1] inhibits BN418_0279 [blaI].

[Genes]
BN418_0279: BlaI family transcriptional regulator, penicillinase repressor [K02171]
BN418_0282: Regulatory protein BlaR1 [K02172]
BN418_2274: Penicillin-sensitive transpeptidase [K05366; EC 2.4.99.28, 3.4.16.4]
BN418_2642: oligopeptide transport system ATP-binding protein [K10823]
BN418_2646: oligopeptide transport system substrate-binding protein [K15580]
BN418_2645: oligopeptide transport system permease protein [K15581]
BN418_2644: oligopeptide transport system permease protein [K15582]
BN418_2643: oligopeptide transport system ATP-binding protein [K15583]
BN418_3250: Multidrug resistance ABC transporter ATP-binding/permease protein BmrA [K18104; EC 7.6.2.2]

Name of this pathway: beta-Lactam resistance - Listeria monocytogenes La111 (serotype 1/2a)
KEGG pathway lmoe01501
Class: Human Diseases > Drug resistance: antimicrobial
